reduced_model_S8 (LewisLabUCSD/iCHO3K): FATTY ACID METABOLISM (part 8 of 8)
Organism: an organism or community that the file does not name
1377 reactions and 130 genes.

1219. fatty-acid--CoA ligase (n-C24:1) (FACOAL241x)
   CoA + atp c10h12n5o13p3 + nervonate; cis-15-tetracosenoate -> diphosphate + amp c10h12n5o7p + nervonyl coenzyme a  (peroxisome)
   Genes: Slc27a1 or Slc27a2 or Slc27a3 or Slc27a4 or Slc27a5 or Slc27a6

1220. acyl-CoA oxidase (n-9,C24:1) (HMR_3330)
   o2 + nervonyl coenzyme a -> hydrogen peroxide + trans,cis-2,15-tetracosadienoyl-coa  (peroxisome)
   Genes: Acox1

1221. 3-hydroxyacyl-CoA dehydratase (n-9,C24:1) (3HAD241n9p)
   h2o + trans,cis-2,15-tetracosadienoyl-coa <-> (3R,15Z)-3-hydroxytetracosenoyl-CoA(4-)  (peroxisome)
   Genes: Hsd17b4 or Ehhadh

1222. 3-hydroxyacyl-CoA dehydrogenase (n-9,C24:1) (3HDH241n9p)
   NAD+ + (3R,15Z)-3-hydroxytetracosenoyl-CoA(4-) -> H+ + NADH + 3-oxo-docosa-7,10,13,16-all-cis-tetraenoyl-coa  (peroxisome)
   Genes: Hsd17b4 or Ehhadh

1223. acetyl-CoA C-acyltransferase (n-9,C24:1) (ACACT241n9p)
   CoA + 3-oxo-docosa-7,10,13,16-all-cis-tetraenoyl-coa -> acetyl-coa + Docosenoyl-CoA  (peroxisome)
   Genes: LOC100754813 or LOC100753943

1224. Acyl Coenzyme A Oxidase (HMR_3356)
   o2 + 13z-eicosenoyl coenzyme a -> hydrogen peroxide + trans,cis-2,13-eicosadienoyl coenzyme a  (peroxisome)
   Genes: Acox3 or Acox1

1225. Enoyl Coenzyme A Hydratase (HMR_3357)
   h2o + trans,cis-2,13-eicosadienoyl coenzyme a -> 3(s)-hydroxy-13-cis-eicosenoyl coenzyme a  (peroxisome)
   Genes: Ehhadh

1226. 3-Hydroxyacyl Coenzyme A Dehydrogenase (HMR_3358)
   NAD+ + 3(s)-hydroxy-13-cis-eicosenoyl coenzyme a -> H+ + NADH + (13Z)-3-oxoicosenoyl-CoA(4-)  (peroxisome)
   Genes: Hsd17b4 or Ehhadh

1227. Acetyl Coenzyme A C-Acyltransferase (HMR_3359)
   CoA + (13Z)-3-oxoicosenoyl-CoA(4-) -> acetyl-coa + cis-vaccenoyl CoA  (peroxisome)
   Genes: LOC100754813

1228. Enoyl Coenzyme A Hydratase (HMR_3398)
   6 h2o + 6 CoA + 6 NAD+ + 5 FAD + 9e-tetradecenoyl coenzyme a -> 7 acetyl-coa + 6 H+ + 6 NADH + 5 FADH2  (mitochondrion)
   Genes: Hsd17b10 or Acadvl or Acadl or Acadm or Echs1 or Hadhb or Acaa2 or Acad9

1229. Enoyl Coenzyme A Hydratase (HMR_3406)
   8 h2o + 8 CoA + 8 NAD+ + 7 FAD + 13z-octadecenoyl coenzyme a -> 9 acetyl-coa + 8 H+ + 8 NADH + 7 FADH2  (mitochondrion)
   Genes: Hsd17b10 or Acadvl or Acadl or Acadm or Echs1 or Hadhb or Acaa2 or Acad9

1230. Enoyl Coenzyme A Hydratase (HMR_3407)
   8 h2o + 8 CoA + 8 NAD+ + 7 FAD + 9e-octadecenoic acid -> 9 acetyl-coa + 8 H+ + 8 NADH + 7 FADH2  (mitochondrion)
   Genes: Hsd17b10 or Acadvl or Acadl or Acadm or Echs1 or Hadhb or Acaa2 or Acad9

1231. Enoyl Coenzyme A Hydratase (HMR_3408)
   8 h2o + 8 CoA + 8 NAD+ + 7 FAD + (7Z)-octadecenoyl-CoA -> 9 acetyl-coa + 8 H+ + 8 NADH + 7 FADH2  (mitochondrion)
   Genes: Hsd17b10 or Acadvl or Acadl or Acadm or Echs1 or Hadhb or Acaa2 or Acad9

1232. Enoyl Coenzyme A Hydratase (HMR_3411)
   9 h2o + 9 CoA + 9 NAD+ + 8 FAD + 9z-eicosenoyl coenzyme a -> 10 acetyl-coa + 9 H+ + 9 NADH + 8 FADH2  (mitochondrion)
   Genes: Hsd17b10 or Acadvl or Acadl or Acadm or Echs1 or Hadhb or Acaa2 or Acad9

1233. Enoyl Coenzyme A Hydratase (HMR_3413)
   9 h2o + 9 CoA + 9 NAD+ + 7 FAD + 8z,11z-eicosadienoyl coenzyme a -> 10 acetyl-coa + 9 H+ + 9 NADH + 7 FADH2  (mitochondrion)
   Genes: Hsd17b10 or Acadvl or Acadl or Acadm or Echs1 or Hadhb or Acaa2 or Acad9

1234. Enoyl Coenzyme A Hydratase (HMR_3414)
   9 h2o + 9 CoA + 9 NAD+ + 6 FAD + 5z,8z,11z-eicosatrienoyl coenzyme a -> 10 acetyl-coa + 9 H+ + 9 NADH + 6 FADH2  (mitochondrion)
   Genes: Hsd17b10 or Acadvl or Acadl or Acadm or Echs1 or Hadhb or Acaa2 or Acad9

1235. Enoyl Coenzyme A Hydratase (HMR_3416)
   10 h2o + 10 CoA + 10 NAD+ + 9 FAD + 11z-docosenoyl coenzyme a -> 11 acetyl-coa + 10 H+ + 10 NADH + 9 FADH2  (mitochondrion)
   Genes: Hsd17b10 or Acadvl or Acadl or Acadm or Echs1 or Hadhb or Acaa2 or Acad9

1236. Enoyl Coenzyme A Hydratase (HMR_3423)
   9 h2o + 9 CoA + 9 NAD+ + 7 FAD + (11z,14z)-icosadienoyl coenzyme a -> 10 acetyl-coa + 9 H+ + 9 NADH + 7 FADH2  (mitochondrion)
   Genes: Hsd17b10 or Acadvl or Acadl or Acadm or Echs1 or Hadhb or Acaa2 or Acad9

1237. Enoyl Coenzyme A Hydratase (HMR_3424)
   10 h2o + 10 CoA + 10 NAD+ + 8 FAD + 13z,16z-docosadienoyl coenzyme a -> 11 acetyl-coa + 10 H+ + 10 NADH + 8 FADH2  (mitochondrion)
   Genes: Hsd17b10 or Acadvl or Acadl or Acadm or Echs1 or Hadhb or Acaa2 or Acad9

1238. Enoyl Coenzyme A Hydratase (HMR_3425)
   10 h2o + 10 CoA + 10 NAD+ + 7 FAD + 10z,13z,16z-docosatrienoyl coenzyme a -> 11 acetyl-coa + 10 H+ + 10 NADH + 7 FADH2  (mitochondrion)
   Genes: Hsd17b10 or Acadvl or Acadl or Acadm or Echs1 or Hadhb or Acaa2 or Acad9

1239. Enoyl Coenzyme A Hydratase (HMR_3431)
   9 h2o + 9 CoA + 9 NAD+ + 6 FAD + 11z,14z,17z-eicosatrienoyl coenzyme a -> 10 acetyl-coa + 9 H+ + 9 NADH + 6 FADH2  (mitochondrion)
   Genes: Hsd17b10 or Acadvl or Acadl or Acadm or Echs1 or Hadhb or Acaa2 or Acad9

1240. Enoyl Coenzyme A Hydratase (HMR_3432)
   10 h2o + 10 CoA + 10 NAD+ + 7 FAD + 13z,16z,19z-docosatrienoyl coenzyme a -> 11 acetyl-coa + 10 H+ + 10 NADH + 7 FADH2  (mitochondrion)
   Genes: Hsd17b10 or Acadvl or Acadl or Acadm or Echs1 or Hadhb or Acaa2 or Acad9

1241. Enoyl Coenzyme A Hydratase (HMR_3433)
   10 h2o + 10 CoA + 10 NAD+ + 6 FAD + 10z,13z,16z,19z-docosatetraenoyl coenzyme a -> 11 acetyl-coa + 10 H+ + 10 NADH + 6 FADH2  (mitochondrion)
   Genes: Hsd17b10 or Acadvl or Acadl or Acadm or Echs1 or Hadhb or Acaa2 or Acad9

1242. lipase, extracellular (LPS2e)
   h2o + Diacylglycerol -> H+ + rtotal c + monoacylglycerol 2  (extracellular space)
   Genes: Lipe

1243. Acylglycerol Lipase, extracellular (LPS3e)
   h2o + monoacylglycerol 2 -> H+ + glycerol + r total 2 position  (extracellular space)
   Genes: Lipe

1244. EC:6.2.1.3 (OCDCEAOCDE9ECOA_r)
   CoA + atp c10h12n5o13p3 + octadecenoate (n-c18:1) -> amp c10h12n5o7p + diphosphate + 9-octadecenoyl-coa; cis-9-octadecenoyl-coa  (endoplasmic reticulum)
   Genes: LOC100773414 or Slc27a6 or Slc27a3 or Slc27a4 or Acsl1 or Slc27a2 or Acsl3

1245. fatty-acyl-CoA elongase (n-C20:1CoA) (FAE201)
   H+ + 9-octadecenoyl-coa; cis-9-octadecenoyl-coa + malonyl-coa -> co2 + CoA + (11Z)-3-oxoicosa-11-enoyl-CoA  (endoplasmic reticulum)
   Genes: Elovl5 or LOC100763438

1246. Hydroxysteroid 17-Beta Dehydrogenase 2 (n-C20:1CoA) (RE3227R)
   H+ + NADPH + (11Z)-3-oxoicosa-11-enoyl-CoA <-> NADP+ + 3(s)-hydroxy-11-cis-eicosenoyl-coa  (endoplasmic reticulum)

1247. Hydroxy-Acyl-CoA Dehydrogenase (n-C20:1CoA) (RE3228R)
   3(s)-hydroxy-11-cis-eicosenoyl-coa <-> h2o + trans,cis-2,11-eicosadienoyl-coa  (endoplasmic reticulum)
   Genes: Ehhadh

1248. Trans-2,3-Enoyl-CoA Reductase (n-C20:1CoA) (TECR201)
   H+ + NADPH + trans,cis-2,11-eicosadienoyl-coa <-> NADP+ + cis-13-eicosenoyl-coa  (endoplasmic reticulum)
   Genes: Tecr or Tecrl

1249. fatty-acyl-CoA elongase (n-C22:1CoA) (FAE221)
   H+ + malonyl-coa + cis-13-eicosenoyl-coa -> co2 + CoA + 3-oxo-13cis-docosenoyl-coa  (endoplasmic reticulum)
   Genes: Elovl1 or Elovl7 or Elovl5 or Elovl4 or Elovl3 or Elovl2 or LOC100763438

1250. transport into the mitochondria from cytosol (carnitine) (PCRNtm)
   propionyl-carnitine [cytosol] -> propionyl-carnitine [mitochondrion]
   Genes: Slc25a20

1251. carnitine O-aceyltransferase, mitochondrial (CSNAT2m)
   CoA + propionyl-carnitine -> propanoyl-coa + l-carnitine  (mitochondrion)
   Genes: Crat

1252. Phytanoyl-CoA dioxygenase, peroxisomal (PHYHx), EC 1.14.11.18
   o2 + 2-oxoglutarate + phytanoyl-coa(4-) -> co2 + succinate + 2-hydroxyphytanoyl-coa  (peroxisome)
   Genes: Phyh

1253. 2-Hydroxyphytanoyl Coenzyme A Lyase (HPCLx), EC 4.1.2
   2-hydroxyphytanoyl-coa -> formyl-coa(4-) + pristanal c  (peroxisome)
   Genes: Hacl1

1254. aldehyde dehydrogenase (pristanal, NAD) (RE3076X)
   h2o + NAD+ + pristanal c <-> 2 H+ + NADH + pristanic acid  (peroxisome)

1255. RE0578 (RE0578M)
   h2o + docosanoyl coenzyme a <-> CoA + H+ + behenate, docosanoate  (mitochondrion)
   Genes: LOC100772859 or Acot7

1256. Alpha-Methylacyl Coenzyme A Racemase (RE2624M)
   25(s)-trihydroxycoprostanoyl coenzyme a <-> (25r)-3alpha,7alpha,12alpha-trihydroxy-5beta-cholestan-26-oyl coenzyme a  (mitochondrion)
   Genes: LOC100758278

1257. Alpha-Methylacyl Coenzyme A Racemase (RE2624X)
   25(s)-trihydroxycoprostanoyl coenzyme a <-> 3alpha,7alpha,12alpha-trihydroxy-5beta-cholestanoyl-coa  (peroxisome)
   Genes: LOC100758278

1258. 3-hydroxyacyl-CoA dehydratase (n-6,C20:3) (RE2986X)
   h2o + (2E,8Z,11Z,14Z)-icosatetraenoyl-CoA(4-) <-> 3(s)-hydroxy-dihomo-gama-linolenoyl coenzyme a  (peroxisome)
   Genes: Ehhadh

1259. 3-hydroxyacyl-CoA dehydrogenase (n-6,C20:3) (RE2987X)
   NAD+ + 3(s)-hydroxy-dihomo-gama-linolenoyl coenzyme a -> H+ + NADH + 3-oxo-dihomo-gama-linolenoyl-coa  (peroxisome)
   Genes: Hsd17b4 or Ehhadh

1260. acetyl-CoA C-acyltransferase (n-6,C20:3) (RE2988X)
   CoA + 3-oxo-dihomo-gama-linolenoyl-coa -> acetyl-coa + gamma-linolenoyl-coa  (peroxisome)
   Genes: LOC100754813 or LOC100753943 or Scp2

1261. acyl-CoA oxidase (n-6,C18:3) (ACOAD183n6p)
   o2 + gamma-linolenoyl-coa -> hydrogen peroxide + (2Z,6Z,9Z,12Z)-octadecatetraenoyl-CoA  (peroxisome)
   Genes: Acox1

1262. peroxisomal acyl-CoA thioesterase (C18:31) (ACOATE1831p)
   h2o + gamma-linolenoyl-coa -> H+ + CoA + gamma-linolenate  (peroxisome)
   Genes: Them5 or LOC100773433

1263. fatty-acid--CoA ligase (n-C18:31) (FACOAL1831x)
   CoA + atp c10h12n5o13p3 + gamma-linolenate -> diphosphate + amp c10h12n5o7p + gamma-linolenoyl-coa  (peroxisome)
   Genes: Acsl1 or Acsl3 or Acsl4 or Acsl5 or Acsl6 or Acsbg1 or Acsbg2 or LOC100773414

1264. Enoyl Coenzyme A Hydratase (RE3004M)
   h2o + trans-2-cis-8-tetradecadienoyl coenzyme a <-> (3s)-3-hydroxy-cis-8-tetradecenoyl coenzyme a  (mitochondrion)
   Genes: Echs1 or Hadha or Ehhadh

1265. 3-Hydroxyacyl Coenzyme A Dehydrogenase (RE3005M)
   NAD+ + (3s)-3-hydroxy-cis-8-tetradecenoyl coenzyme a <-> H+ + NADH + 3-oxo-cis-8-tetradecenoyl coenzyme a  (mitochondrion)
   Genes: Hadha or Ehhadh or Hadh or Hsd17b10 or Hadhb

1266. Long-Chain-Fatty-Acid- Coenzyme A Ligase (RE3114R)
   CoA + atp c10h12n5o13p3 + alpha-linolenic acid, c18:3, n-3 <-> amp c10h12n5o7p + diphosphate + (9Z,12Z,15Z-Octadecatrienoyl) coenzyme A  (endoplasmic reticulum)
   Genes: Slc27a2 or Acsl3

1267. Acyl Coenzyme A Oxidase (RE3247M)
   o2 + 25(s)-trihydroxycoprostanoyl coenzyme a -> hydrogen peroxide + 3alpha,7alpha,12alpha-trihydroxy-5beta-cholest-24-enoyl coenzyme a  (mitochondrion)
   Genes: Acox1

1268. Acyl Coenzyme A Oxidase (RE3247X)
   o2 + 25(s)-trihydroxycoprostanoyl coenzyme a -> hydrogen peroxide + 3alpha,7alpha,12alpha-trihydroxy-5beta-cholest-24-enoyl-coa  (peroxisome)
   Genes: Acox3 or Acox1

1269. Palmitate:CoA ligase (AMP-forming) Fatty acid metabolism EC:6.2.1.3 (r0311)
   CoA + atp c10h12n5o13p3 + hexadecanoate (n-c16:0) -> amp c10h12n5o7p + diphosphate + palmitoyl-coa (n-c16:0coa)  (endoplasmic reticulum)
   Genes: Acsl4 or Acsl3 or Acsbg2 or Slc27a2 or Acsl1 or Acsl6 or Acsl5

1270. fatty-acyl-CoA elongase (n-C18:0CoA) (RE0580R), EC 2.3.1.199
   H+ + palmitoyl-coa (n-c16:0coa) + malonyl-coa -> co2 + CoA + 3-oxooctadecanoyl-coa(4-)  (endoplasmic reticulum)
   Genes: Elovl1 or Elovl7 or Elovl3 or Elovl4

1271. Hydroxysteroid 17-Beta Dehydrogenase 2 (n-C18:0CoA) (RE0581R), EC 1.1.1.211, 1.1.1.330
   H+ + NADPH + 3-oxooctadecanoyl-coa(4-) <-> NADP+ + 3-hydroxyoctadecanoyl-coa(4-)  (endoplasmic reticulum)
   Genes: Hsd17b2 or Hsd17b12

1272. Hydroxy-Acyl-CoA Dehydrogenase (n-C18:0CoA) (HACD180)
   3-hydroxyoctadecanoyl-coa(4-) <-> h2o + trans-octadec-2-enoyl-coa  (endoplasmic reticulum)
   Genes: Hacd2 or Hacd1

1273. Octanoyl-CoA:L-carnitine O-octanoyltransferase EC:2.3.1.137 (r0636)
   CoA + octanoyl carnitine -> l-carnitine + octanoyl-coa (n-c8:0coa)  (mitochondrion)
   Genes: Crat or Cpt2

1274. (5-Glutamyl)-peptide:amino-acid 5-glutamyltransferase Arachidonic acid metabolism EC:2.3.2.2 (r0641), EC 3.4.19.14
   h2o + leukotriene c4 er <-> l-glutamate(1-) + leukotriene d4 er  (cytosol)
   Genes: Ggt5 or Ggt1

1275. 3-hydroxyacyl-CoA dehydrogenase (n-C10:0) (r0726)
   NAD+ + (s)-3-hydroxydecanoyl-coa -> H+ + NADH + 3-oxodecanoyl-coa  (mitochondrion)
   Genes: Hadha or Ehhadh or Hadh or Hsd17b10 or Hadhb

1276. acetyl-CoA C-acyltransferase (n-C10:0) (ACACT100m)
   CoA + 3-oxodecanoyl-coa -> acetyl-coa + octanoyl-coa (n-c8:0coa)  (mitochondrion)
   Genes: Acaa2 or Hadhb or Scp2

1277. EC:6.2.1.3 (r1251)
   CoA + atp c10h12n5o13p3 + hexadecenoate (n-c16:1) -> amp c10h12n5o7p + diphosphate + trans-hexadec-2-enoyl-coa  (endoplasmic reticulum)
   Genes: Acsl4 or Acsl3 or Acsbg2 or Slc27a2 or Acsl1 or Acsl6 or Acsl5

1278. Long-Chain-Fatty-Acid---Coa Ligase (r1253)
   8 H+ + CoA + stearidonic acid c18:4, n-3 + atp c10h12n5o13p3 -> amp c10h12n5o7p + diphosphate + stearoyl-coa (n-c18:0coa)  (endoplasmic reticulum)
   Genes: Slc27a1 or Slc27a4 or Acsl4 or Acsl3 or Acsbg2 or Slc27a2 or Acsl1 or Acsl6 or Acsl5 or Acsbg1 or Slc27a3

1279. EC:6.2.1.3 (r1255)
   CoA + atp c10h12n5o13p3 + octadecenoate (n-c18:1) -> amp c10h12n5o7p + diphosphate + octadecenoyl-coa (n-c18:1coa)  (endoplasmic reticulum)
   Genes: Acsl4 or Acsl3 or Acsbg2 or Slc27a2 or Acsl1 or Acsl6 or Acsl5

1280. RE3224 (RE3224R)
   H+ + octadecenoyl-coa (n-c18:1coa) + malonyl-coa -> co2 + CoA + (11Z)-3-oxoicosa-11-enoyl-CoA  (endoplasmic reticulum)
   Genes: LOC100763438 or Elovl5

1281. EC:6.2.1.3 (r1257)
   CoA + atp c10h12n5o13p3 + Linoleic Acid -> amp c10h12n5o7p + diphosphate + linoleic coenzyme a  (endoplasmic reticulum)
   Genes: Acsl4 or Acsl3 or Acsbg2 or Slc27a2 or Acsl1 or Acsl6 or Acsl5

1282. RE3161R
   H+ + linoleic coenzyme a + malonyl-coa -> co2 + CoA + 3-oxoeicosa-cis,cis-11,14-dienoyl coenzyme a  (endoplasmic reticulum)
   Genes: Elovl1 or Elovl2 or Elovl3 or Elovl4 or Elovl5 or LOC100763438 or Elovl7

1283. RE3162R
   H+ + NADPH + 3-oxoeicosa-cis,cis-11,14-dienoyl coenzyme a <-> NADP+ + (3s)-hydroxy-eicosa-cis,cis-11,14-dienoyl coenzyme a  (endoplasmic reticulum)
   Genes: Tecr

1284. RE3163R
   (3s)-hydroxy-eicosa-cis,cis-11,14-dienoyl coenzyme a <-> h2o + trans,cis,cis-2,11,14-eicosatrienoyl coenzyme a  (endoplasmic reticulum)
   Genes: Ehhadh

1285. linoleoyl-CoA:L-carnitine O-linoleoyltransferase (r0438)
   l-carnitine + linoleic coenzyme a <-> CoA + linoleyl carnitine  (endoplasmic reticulum)
   Genes: Cpt1a and Cpt2

1286. EC:6.2.1.3 (r1259)
   CoA + atp c10h12n5o13p3 + alpha-linolenic acid, c18:3, n-3 -> amp c10h12n5o7p + diphosphate + gamma-linolenoyl-coa  (endoplasmic reticulum)
   Genes: Acsl4 or Acsl3 or Acsbg2 or Slc27a2 or Acsl1 or Acsl6 or Acsl5

1287. fatty-acyl-CoA elongase (n-C20:31CoA) (FAE2031)
   H+ + gamma-linolenoyl-coa + malonyl-coa -> co2 + CoA + 3-oxo-dihomo-gama-linolenoyl-coa  (endoplasmic reticulum)
   Genes: Elovl7 or Elovl5

1288. Hydroxysteroid 17-Beta Dehydrogenase 2 (n-C20:31CoA) (HSD2031)
   H+ + NADPH + 3-oxo-dihomo-gama-linolenoyl-coa <-> NADP+ + 3(s)-hydroxy-dihomo-gama-linolenoyl coenzyme a  (endoplasmic reticulum)
   Genes: Hsd17b12

1289. Hydroxy-Acyl-CoA Dehydrogenase (n-C20:31CoA) (HACD2031)
   3(s)-hydroxy-dihomo-gama-linolenoyl coenzyme a <-> h2o + (2E,8Z,11Z,14Z)-icosatetraenoyl-CoA(4-)  (endoplasmic reticulum)
   Genes: Hacd3 or Hacd2 or Hacd1 or Hacd4

1290. EC:6.2.1.3 (r1260)
   CoA + atp c10h12n5o13p3 + gamma-linolenic acid -> amp c10h12n5o7p + diphosphate + gamma-linolenoyl-coa  (endoplasmic reticulum)
   Genes: Acsl4 or Acsl3 or Acsbg2 or Slc27a2 or Acsl1 or Acsl6 or Acsl5

1291. EC:6.2.1.3 (r1262), EC 6.2.1.15
   CoA + atp c10h12n5o13p3 + arachidonic acid -> amp c10h12n5o7p + diphosphate + c20:4-coa  (endoplasmic reticulum)
   Genes: Acsl4 or Acsl3 or Acsbg2 or Slc27a2 or Acsl1 or Acsl6 or Acsl5

1292. EC:6.2.1.3 (r1487)
   CoA + atp c10h12n5o13p3 + hexadecenoate (n-c16:1) -> amp c10h12n5o7p + diphosphate + hexadec-2-enoyl-CoA  (endoplasmic reticulum)
   Genes: Acsl4 or Acsl3 or Acsbg2 or Slc27a2 or Acsl1 or Acsl6 or Acsl5

1293. fatty-acyl-CoA elongase (n-C18:1CoA) (RE3241R)
   H+ + hexadec-2-enoyl-CoA + malonyl-coa -> co2 + CoA + 3-oxo-(9Z)-octadecenoyl-CoA  (endoplasmic reticulum)
   Genes: LOC100763438 or Elovl5

1294. Hydroxysteroid 17-Beta Dehydrogenase 2 (n-C18:1CoA) (RE3242R)
   H+ + NADPH + 3-oxo-(9Z)-octadecenoyl-CoA <-> NADP+ + (S)-3-hyroxy-(9Z)-octadecenoyl-CoA  (endoplasmic reticulum)

1295. Hydroxy-Acyl-CoA Dehydrogenase (n-C18:1CoA) (RE3243R)
   (S)-3-hyroxy-(9Z)-octadecenoyl-CoA <-> h2o + (2E,9Z)-octadecadienoyl-CoA(4-)  (endoplasmic reticulum)
   Genes: Ehhadh

1296. Malonoyl-CoA:L-carnitine O-malonoyltransferase (r0430)
   H+ + l-carnitine + malonyl-coa <-> CoA + Malonylcarnitine  (endoplasmic reticulum)
   Genes: Cpt1a or Cpt2

1297. Malonoyl-CoA:L-carnitine O-malonoyltransferase (r0432)
   CoA + Malonylcarnitine -> H+ + l-carnitine + malonyl coa c24h33n7o19p3s  (mitochondrion)
   Genes: Crat or Cpt2

1298. Malonyl-CoA Decarboxylase, mitochondrial (MCDm), EC 4.1.1.9
   H+ + malonyl coa c24h33n7o19p3s -> acetyl-coa + co2  (mitochondrion)
   Genes: Mlycd

1299. Malonoyl-CoA:L-carnitine O-malonoyltransferase (r0433)
   CoA + Malonylcarnitine -> H+ + l-carnitine + malonyl coa c24h33n7o19p3s  (peroxisome)
   Genes: Crat or Crot

1300. carnitine dimethyl nonanoyl transferase, revsible, peroxisomal (CSNAT2x)
   l-carnitine + 4,8 dimethylnonanoyl-coa <-> CoA + 4,8 dimethylnonanoyl carnitine  (peroxisome)
   Genes: Crat or Crot

1301. carnitine O-aceyltransferase, peroxisomal (CSNAT3x)
   l-carnitine + propanoyl-coa <-> CoA + propionyl-carnitine  (peroxisome)
   Genes: Crat

1302. linoleoyl-CoA:L-carnitine O-linoleoyltransferase (r0440)
   l-carnitine + linoleic coenzyme a -> CoA + linoleyl carnitine  (peroxisome)
   Genes: Cpt1a and Cpt2

1303. Malonyl-CoA Decarboxylase peroxisomal (MCDp), EC 4.1.1.9
   H+ + malonyl coa c24h33n7o19p3s -> acetyl-coa + co2  (peroxisome)
   Genes: Mlycd

1304. mitochondrial acyl-CoA thioesterase (C18:4) (GLUTCOAm)
   h2o + glutaryl coenzyme a -> CoA + H+ + glutarate  (mitochondrion)
   Genes: Acot9 or Acot13 or Them4

1305. 3-hydroxyacyl-CoA dehydratase (pristanoyl-CoA) (3HADPRISTp)
   h2o + trans-2,3-dehydropristanoyl coenzyme a <-> 3(r)-hydroxy-pristanoyl-coa  (peroxisome)
   Genes: Hsd17b4 or Ehhadh

1306. 3-hydroxyacyl-CoA dehydrogenase (pristanoyl-CoA) (3HDHPRISTp)
   NAD+ + 3(r)-hydroxy-pristanoyl-coa -> H+ + NADH + 3-ketopristanoyl-coa  (peroxisome)
   Genes: Hsd17b4 or Ehhadh

1307. propanoyl-CoA C-acyltransferase (pristanoyl-CoA) (PCACTPRISTp)
   CoA + 3-ketopristanoyl-coa -> propanoyl-coa + 4,8,12-Trimethyltridecanoyl-CoA  (peroxisome)
   Genes: Scp2 or Scp2d1

1308. Propionyl Coenzyme A C2-Trimethyltridecanoyltransferase (RE3090X)
   CoA + 3-oxo-(2s,6r,10r)-trimethyl-hendecanoyl-coa <-> 4,8 dimethylnonanoyl-coa + propanoyl-coa  (peroxisome)
   Genes: Scp2

1309. alpha-Methylacyl-CoA racemase (trimethyltridecanoyl-CoA) (AMACRTMTDp)
   4,8,12-Trimethyltridecanoyl-CoA <-> (4s,8r,12r)-trimethyl tridecanoyl-coa  (peroxisome)
   Genes: LOC100758278

1310. acyl-CoA oxidase (trimethyltridecanoyl-CoA) (ACOADTMTDp)
   o2 + (4s,8r,12r)-trimethyl tridecanoyl-coa -> hydrogen peroxide + (4r,8r,12r)-trimethyl-2e-tridecenoyl coenzyme a  (peroxisome)
   Genes: Acox3

1311. 3-hydroxyacyl-CoA dehydratase (trimethyltridecanoyl-CoA) (3HADTMTDp)
   h2o + (4r,8r,12r)-trimethyl-2e-tridecenoyl coenzyme a <-> 3(r)-hydroxy-(4r,8r,12r)-trimethyl-tridecanoyl coenzyme a  (peroxisome)
   Genes: Hsd17b4 or Ehhadh

1312. 3-hydroxyacyl-CoA dehydrogenase (trimethyltridecanoyl-CoA) (3HDHTMTDp)
   NAD+ + 3(r)-hydroxy-(4r,8r,12r)-trimethyl-tridecanoyl coenzyme a -> H+ + NADH + 3-oxo-(4r,8r,12r)-trimethyl-tridecanoyl coenzyme a  (peroxisome)
   Genes: Hsd17b4 or Ehhadh

1313. acetyl-CoA C-acyltransferase (trimethyltridecanoyl-CoA) (ACACTTMTDp)
   CoA + 3-oxo-(4r,8r,12r)-trimethyl-tridecanoyl coenzyme a -> acetyl-coa + (2r,6r,10r)-trimethyl-hendecanoyl coenzyme a  (peroxisome)
   Genes: LOC100754813 or LOC100753943

1314. alpha-Methylacyl-CoA racemase (trimethyl-tridecanoyl-CoA) (AMACRTMHDp)
   (2r,6r,10r)-trimethyl-hendecanoyl coenzyme a <-> (2s,6r,10r)-trimethyl-hendecanoyl coenzyme a  (peroxisome)
   Genes: LOC100758278

1315. acyl-CoA oxidase (trimethyl-tridecanoyl-CoA) (ACOADTMHDp)
   o2 + (2s,6r,10r)-trimethyl-hendecanoyl coenzyme a -> hydrogen peroxide + (2s,6r,10r)-trimethyl-(2e)-hendecenoyl-coa  (peroxisome)
   Genes: Acox3

1316. 3-hydroxyacyl-CoA dehydratase (trimethyl-tridecanoyl-CoA) (3HADTMHDp)
   h2o + (2s,6r,10r)-trimethyl-(2e)-hendecenoyl-coa <-> 3(r)-hydroxy-(2s,6r,10)-trimethyl-hendecanoyl-coa  (peroxisome)
   Genes: Hsd17b4 or Ehhadh

1317. 3-hydroxyacyl-CoA dehydrogenase (trimethyl-tridecanoyl-CoA) (3HDHTMHDp)
   NAD+ + 3(r)-hydroxy-(2s,6r,10)-trimethyl-hendecanoyl-coa -> H+ + NADH + 3-oxo-(2s,6r,10r)-trimethyl-hendecanoyl-coa  (peroxisome)
   Genes: Hsd17b4 or Ehhadh

1318. propanoyl-CoA C-acyltransferase (trimethyltridecanoyl-CoA) (PCACTTMTDp)
   CoA + 3-oxo-(2s,6r,10r)-trimethyl-hendecanoyl-coa -> 4,8 dimethylnonanoyl-coa + propanoyl-coa  (peroxisome)
   Genes: Scp2 or Scp2d1

1319. 3-Hydroxyacyl Coenzyme A Dehydrogenase (RE3093X)
   NAD+ + 3(r)-hydroxy-(2s,6r,10)-trimethyl-hendecanoyl coenzyme a <-> H+ + NADH + 3-oxo-(2s,6r,10r)-trimethyl-hendecanoyl-coa  (peroxisome)
   Genes: Hsd17b4 or Ehhadh

1320. Alpha-Methylacyl Coenzyme A Racemase (RE3083X)
   (2s,6r,10r)-trimethyl-hendecanoyl coenzyme a <-> (2r,6r,10r)-trimethyl-hendecanoyl coenzyme a  (peroxisome)
   Genes: LOC100758278

1321. Acyl Coenzyme A Oxidase (RE3089X)
   o2 + (2s,6r,10r)-trimethyl-hendecanoyl coenzyme a -> hydrogen peroxide + (2s,6r,10r)-trimethyl-2e-hendecenoyl coenzyme a  (peroxisome)
   Genes: Acox3 or Acox1

1322. Enoyl Coenzyme A Hydratase (RE3092X)
   h2o + (2s,6r,10r)-trimethyl-2e-hendecenoyl coenzyme a <-> 3(r)-hydroxy-(2s,6r,10)-trimethyl-hendecanoyl coenzyme a  (peroxisome)
   Genes: Ehhadh

1323. 3-Hydroxyacyl Coenzyme A Dehydrogenase (RE3082X)
   NAD+ + 3(r)-hydroxy-pristanoyl-coa <-> H+ + NADH + 3-oxopristanoyl coenzyme a  (peroxisome)
   Genes: Hsd17b4 or Ehhadh

1324. 4, 8, 12-Trimethyltridecanoyl Coenzyme A:Propanoyl Coenzyme A C2-4, 8, 12-Trimethyltridecanoyltransferase (HMR_3505)
   CoA + 3-oxopristanoyl coenzyme a -> propanoyl-coa + 4,8,12-Trimethyltridecanoyl-CoA  (peroxisome)
   Genes: LOC100754813 or Myo5b

1325. acyl-CoA oxidase (n-6,C16:2) (ACOAD162n6p)
   o2 + cis,cis-palmito-7,10-dienoyl coenzyme a -> hydrogen peroxide + trans,cis,cis-2,7,10-hexadecatrienoyl-coa  (peroxisome)
   Genes: Acox1

1326. 3-hydroxyacyl-CoA dehydratase (n-6,C16:2) (RE1522X)
   h2o + trans,cis,cis-2,7,10-hexadecatrienoyl-coa <-> (3S)-3-Hydroxy-cis,cis-palmito-7,10-dienoyl-CoA  (peroxisome)
   Genes: Hsd17b4 or Ehhadh

1327. 3-hydroxyacyl-CoA dehydrogenase (n-6,C16:2) (RE1525X)
   NAD+ + (3S)-3-Hydroxy-cis,cis-palmito-7,10-dienoyl-CoA -> H+ + NADH + 3-oxo-(7Z,10Z)-hexadecadienoyl-CoA  (peroxisome)
   Genes: Hsd17b4 or Ehhadh

1328. acetyl-CoA C-acyltransferase (n-6,C16:2) (RE1532X)
   CoA + 3-oxo-(7Z,10Z)-hexadecadienoyl-CoA -> acetyl-coa + cis,cis-myristo-5,8-dienoyl coenzyme a  (peroxisome)
   Genes: LOC100754813 or LOC100753943

1329. acyl-CoA oxidase (n-6,C18:2) (ACOAD182n6p)
   o2 + linoleic coenzyme a -> hydrogen peroxide + trans,cis,cis-2,9,12-octadecatrienoyl coenzyme a  (peroxisome)
   Genes: Acox1

1330. 3-hydroxyacyl-CoA dehydratase (n-6,C18:2) (RE1523X)
   h2o + trans,cis,cis-2,9,12-octadecatrienoyl coenzyme a <-> (3S)-3-Hydroxylinoleoyl-CoA  (peroxisome)
   Genes: Hsd17b4 or Ehhadh

1331. 3-hydroxyacyl-CoA dehydrogenase (n-6,C18:2) (RE0512X)
   NAD+ + (3S)-3-Hydroxylinoleoyl-CoA -> H+ + NADH + 3-oxolinoleoyl-coa; 3-oxo-(9z,12z)-9,12-octadecadienoyl coa  (peroxisome)
   Genes: Hsd17b4 or Ehhadh

1332. acetyl-CoA C-acyltransferase (n-6,C18:2) (RE1531X)
   CoA + 3-oxolinoleoyl-coa; 3-oxo-(9z,12z)-9,12-octadecadienoyl coa -> acetyl-coa + cis,cis-palmito-7,10-dienoyl coenzyme a  (peroxisome)
   Genes: LOC100754813 or LOC100753943

1333. peroxisomal acyl-CoA thioesterase (C18:13) (ACOATE1813p)
   h2o + linoleic coenzyme a -> H+ + CoA + Linoleic Acid  (peroxisome)
   Genes: Them5 or LOC100773433

1334. fatty-acid--CoA ligase (n-C18:21) (FACOAL1821x)
   CoA + atp c10h12n5o13p3 + Linoleic Acid -> diphosphate + amp c10h12n5o7p + linoleic coenzyme a  (peroxisome)
   Genes: Acsl1 or Acsl3 or Acsl4 or Acsl5 or Acsl6 or Acsbg1 or Acsbg2 or LOC100773414

1335. peroxisomal acyl-CoA thioesterase (C18:32) (ACOATE1832p)
   h2o + (9Z,12Z,15Z-Octadecatrienoyl) coenzyme A -> H+ + CoA + alpha-linolenate  (peroxisome)
   Genes: Them5 or LOC100773433

1336. fatty-acid--CoA ligase (n-C18:32) (FACOAL1832x)
   CoA + atp c10h12n5o13p3 + alpha-linolenate -> diphosphate + amp c10h12n5o7p + (9Z,12Z,15Z-Octadecatrienoyl) coenzyme A  (peroxisome)
   Genes: Acsl1 or Acsl3 or Acsl4 or Acsl5 or Acsl6 or Acsbg1 or Acsbg2 or LOC100773414

1337. peroxisomal acyl-CoA thioesterase (C20:31) (ACOATE2031p)
   h2o + dihomo-gamma-linolenyl coenzyme a -> H+ + CoA + dihomo-gamma-linolenic acid (n-6)  (peroxisome)
   Genes: Them5 or LOC100773433

1338. fatty-acid--CoA ligase (n-C20:3) (FACOAL203x)
   CoA + atp c10h12n5o13p3 + dihomo-gamma-linolenic acid (n-6) -> diphosphate + amp c10h12n5o7p + dihomo-gamma-linolenyl coenzyme a  (peroxisome)
   Genes: Acsl1 or Acsl3 or Acsl4 or Acsl5 or Acsl6 or Acsbg2 or LOC100773414

1339. alpha-Methylacyl-CoA racemase (pristanoyl-CoA) (AMACRPRISTp)
   pristanoyl-coa; 2,6,10,14-tetramethylpentadecanoyl-coa <-> (2s)-pristanoyl coenzyme a  (peroxisome)
   Genes: LOC100758278

1340. Alpha-Methylacyl Coenzyme A Racemase (RE2759X)
   (2s)-pristanoyl coenzyme a <-> (2r)-pristanoyl coenzyme a  (peroxisome)
   Genes: LOC100758278

1341. Alpha-Methylacyl Coenzyme A Racemase (HMR_3491)
   (2r)-pristanoyl coenzyme a <-> pristanoyl-coa; 2,6,10,14-tetramethylpentadecanoyl-coa  (peroxisome)
   Genes: LOC100758278

1342. acyl-CoA oxidase (pristanoyl-CoA) (RE3086X)
   o2 + (2s)-pristanoyl coenzyme a -> hydrogen peroxide + trans-2,3-dehydropristanoyl coenzyme a  (peroxisome)
   Genes: Acox3 or Acox1

1343. electron transfer flavoprotein (ETF)
   FADH2 + electron transfer flavoprotein oxidized -> FAD + electron transfer flavoprotein reduced  (mitochondrion)
   Genes: Etfa and Etfb

1344. Electron transfer flavoprotein-ubiquinone oxidoreductase (ETFQO)
   ubiquinone-10 + electron transfer flavoprotein reduced -> ubiquinol-10 + electron transfer flavoprotein oxidized  (mitochondrion)
   Genes: Etfdh

1345. fatty-acid--CoA ligase (hexadecenoate) (FACOAL161)
   atp c10h12n5o13p3 + CoA + hexadecenoate (n-c16:1) <-> amp c10h12n5o7p + diphosphate + hexadec-2-enoyl-CoA  (cytosol)
   Genes: Acsl1 or Acsl3 or Acsbg1 or Acsl4 or Acsl6 or LOC100772169 or Acsbg2 or Acsl5 or LOC100773414 or Slc27a3

1346. acyl-CoA thioesterase (C16:1) (HMR_0230)
   h2o + hexadec-2-enoyl-CoA -> H+ + CoA + hexadecenoate (n-c16:1)  (cytosol)
   Genes: Acot7 or Acot11 or Acot13 or LOC100773433

1347. EC:6.2.1.3 (r1252)
   atp c10h12n5o13p3 + CoA + hexadecenoate (n-c16:1) -> amp c10h12n5o7p + diphosphate + trans-hexadec-2-enoyl-coa  (cytosol)
   Genes: Acsl4 or Acsl3 or Acsbg2 or Slc27a2 or Acsl1 or Acsl6 or Acsl5

1348. fatty-acid--CoA ligase (FACOAL1821), EC 6.2.1.3
   atp c10h12n5o13p3 + CoA + Linoleic Acid -> amp c10h12n5o7p + diphosphate + linoleic coenzyme a  (cytosol)
   Genes: Acsl1 or Acsl3 or Acsbg1 or Acsl4 or Acsl6 or LOC100772169 or Acsbg2 or Acsl5 or LOC100773414 or Slc27a3

1349. acyl-CoA thioesterase (C18:13) (HMR_0398)
   h2o + linoleic coenzyme a -> H+ + CoA + Linoleic Acid  (cytosol)
   Genes: Acot7 or Acot11 or Acot13 or LOC100773433

1350. Linoleoyl Coenzyme A, Ferrocytochrome B5:Oxygen Oxidoreductase (6, 7 Cis-Dehydrogenating) (HMR_2368)
   H+ + o2 + NADPH + linoleic coenzyme a -> 2 h2o + NADP+ + gamma-linolenoyl-coa  (cytosol)
   Genes: Fads2 or Fads1 or Fads3

1351. acyl-CoA thioesterase (C18:31) (HMR_0402)
   h2o + gamma-linolenoyl-coa -> H+ + CoA + gamma-linolenic acid  (cytosol)
   Genes: Acot7 or Acot11 or Acot13 or LOC100773433

1352. fatty-acid--CoA ligase (FACOAL1831)
   atp c10h12n5o13p3 + CoA + gamma-linolenic acid -> amp c10h12n5o7p + diphosphate + gamma-linolenoyl-coa  (cytosol)
   Genes: Acsl1 or Acsl3 or Acsbg1 or Acsl4 or Acsl6 or LOC100772169 or Acsbg2 or Acsl5 or LOC100773414 or Slc27a3

1353. fatty-acid--CoA ligase (FACOAL203)
   atp c10h12n5o13p3 + CoA + dihomo-gamma-linolenic acid (n-6) -> amp c10h12n5o7p + diphosphate + dihomo-gamma-linolenyl coenzyme a  (cytosol)
   Genes: Acsl1 or Acsl3 or Acsl4 or Acsl5 or Acsl6 or Acsbg2 or LOC100773414

1354. acyl-CoA thioesterase (C20:31) (HMR_0406)
   h2o + dihomo-gamma-linolenyl coenzyme a -> H+ + CoA + dihomo-gamma-linolenic acid (n-6)  (cytosol)
   Genes: Acot7 or Acot11 or Acot13 or LOC100773433

1355. HMR 2380 (HMR_2380)
   H+ + o2 + NADPH + dihomo-gamma-linolenyl coenzyme a -> 2 h2o + NADP+ + c20:4-coa  (cytosol)
   Genes: Fads2 or Fads1 or Fads3

1356. acyl-CoA thioesterase (C20:4) (HMR_0410)
   h2o + c20:4-coa -> H+ + CoA + arachidonic acid  (cytosol)
   Genes: Acot7 or Acot11 or Acot13 or LOC100773433

1357. fatty-acid--CoA ligase (FACOAL204), EC 6.2.1.15
   atp c10h12n5o13p3 + CoA + arachidonic acid -> amp c10h12n5o7p + diphosphate + c20:4-coa  (cytosol)
   Genes: Acsl1 or Acsl5 or Acsl6

1358. fatty-acid--CoA ligase (FACOAL2251)
   atp c10h12n5o13p3 + CoA + docosa-4,7,10,13,16-pentaenoic acid (n-6) -> amp c10h12n5o7p + diphosphate + docosa-4,7,10,13,16-pentaenoyl coenzyme a  (cytosol)
   Genes: Acsl1 or Acsl3 or Slc27a2 or Slc27a2 or Acsl4 or Acsl6 or LOC100772169 or Acsbg2 or Acsl5 or LOC100773414

1359. Palmitoyl Coenzyme A Hydrolase (HMR_0426)
   h2o + docosa-4,7,10,13,16-pentaenoyl coenzyme a -> H+ + CoA + docosa-4,7,10,13,16-pentaenoic acid (n-6)  (cytosol)
   Genes: LOC100753222 or LOC100753824 or Acot7 or Baat or LOC100756541 or Them5 or Them4 or LOC100772859 or LOC100773433 or LOC118238884

1360. fatty-acid--CoA ligase (FACOAL226)
   atp c10h12n5o13p3 + CoA + cervonic acid, c22:6 n-3 -> amp c10h12n5o7p + diphosphate + cervonyl coenzyme a  (cytosol)
   Genes: Acsl3 or Acsl1

1361. acyl-coenzyme A thioesterase (n-C22:6CoA) (HMR_0378)
   h2o + cervonyl coenzyme a -> H+ + CoA + cervonic acid, c22:6 n-3  (cytosol)
   Genes: Acot7 or Acot11 or Acot13 or LOC100773433

1362. fatty-acid--CoA ligase (FACOAL244_1)
   atp c10h12n5o13p3 + CoA + tetracosatetraenoic acid n-6 -> amp c10h12n5o7p + diphosphate + tetracosatetraenoyl coenzyme a  (cytosol)
   Genes: Slc27a1 or Slc27a2 or Slc27a3 or Slc27a4 or Slc27a5 or Slc27a6

1363. Palmitoyl Coenzyme A Hydrolase (HMR_0418)
   h2o + tetracosatetraenoyl coenzyme a -> H+ + CoA + tetracosatetraenoic acid n-6  (cytosol)
   Genes: LOC100753222 or LOC100753824 or Acot7 or Baat or LOC100756541 or Them5 or Them4 or LOC100772859 or LOC100773433 or LOC118238884

1364. fatty-acid--CoA ligase (FACOAL245_1)
   atp c10h12n5o13p3 + CoA + tetracosapentaenoic acid, n-6 -> amp c10h12n5o7p + diphosphate + tetracosapentaenoyl coenzyme a, n-6  (cytosol)
   Genes: Slc27a1 or Slc27a2 or Slc27a3 or Slc27a4 or Slc27a5 or Slc27a6

1365. Palmitoyl Coenzyme A Hydrolase (HMR_0422)
   h2o + tetracosapentaenoyl coenzyme a, n-6 -> H+ + CoA + tetracosapentaenoic acid, n-6  (cytosol)
   Genes: LOC100753222 or LOC100753824 or Acot7 or Baat or LOC100756541 or Them5 or Them4 or LOC100772859 or LOC100773433 or LOC118238884

1366. fatty-acid--CoA ligase (FACOAL245_2)
   atp c10h12n5o13p3 + CoA + tetracosapentaenoic acid, n-3 -> amp c10h12n5o7p + diphosphate + tetracosapentaenoyl coenzyme a, n-3  (cytosol)
   Genes: Slc27a1 or Slc27a2 or Slc27a3 or Slc27a4 or Slc27a5 or Slc27a6

1367. Palmitoyl Coenzyme A Hydrolase (HMR_0370)
   h2o + tetracosapentaenoyl coenzyme a, n-3 -> H+ + CoA + tetracosapentaenoic acid, n-3  (cytosol)
   Genes: LOC100753222 or LOC100753824 or Acot7 or Baat or LOC100756541 or Them5 or Them4 or LOC100772859 or LOC100773433 or LOC118238884

1368. fatty-acid--CoA ligase (FACOAL246_1)
   atp c10h12n5o13p3 + CoA + tetracosahexaenoic acid, n-3 -> amp c10h12n5o7p + diphosphate + tetracosahexaenoyl coenzyme a  (cytosol)
   Genes: Slc27a1 or Slc27a2 or Slc27a3 or Slc27a4 or Slc27a5 or Slc27a6

1369. Palmitoyl Coenzyme A Hydrolase (HMR_0374)
   h2o + tetracosahexaenoyl coenzyme a -> H+ + CoA + tetracosahexaenoic acid, n-3  (cytosol)
   Genes: LOC100753222 or LOC100753824 or Acot7 or Baat or LOC100756541 or Them5 or Them4 or LOC100772859 or LOC100773433 or LOC118238884

1370. Long-Chain-Fatty-Acid Coenzyme A Ligase (HMR_0241)
   atp c10h12n5o13p3 + CoA + 10z-heptadecenoic acid <-> amp c10h12n5o7p + diphosphate + 10z-heptadecenoyl coenzyme a  (cytosol)
   Genes: Acsl4 or Acsbg1 or Acsl3 or Acsbg2 or Slc27a2 or Acsl1 or Acsl6 or Acsl5

1371. Palmitoyl Coenzyme A Hydrolase (HMR_0242)
   h2o + 10z-heptadecenoyl coenzyme a -> H+ + CoA + 10z-heptadecenoic acid  (cytosol)
   Genes: LOC100753222 or LOC100753824 or Acot7 or Baat or LOC100756541 or Them5 or Them4 or LOC100772859 or LOC100773433 or LOC118238884

1372. Long-Chain-Fatty-Acid Coenzyme A Ligase (HMR_0245)
   atp c10h12n5o13p3 + CoA + 9z-heptadecenoic acid <-> amp c10h12n5o7p + diphosphate + 9z-heptadecenoyl coenzyme a  (cytosol)
   Genes: Acsl4 or Acsbg1 or Acsl3 or Acsbg2 or Slc27a2 or Acsl1 or Acsl6 or Acsl5

1373. Palmitoyl Coenzyme A Hydrolase (HMR_0246)
   h2o + 9z-heptadecenoyl coenzyme a -> H+ + CoA + 9z-heptadecenoic acid  (cytosol)
   Genes: LOC100753222 or LOC100753824 or Acot7 or Baat or LOC100756541 or Them5 or Them4 or LOC100772859 or LOC100773433 or LOC118238884

1374. Long-Chain-Fatty-Acid Coenzyme A Ligase (HMR_0327)
   atp c10h12n5o13p3 + CoA + tricosanoic acid <-> amp c10h12n5o7p + diphosphate + tricosanoyl coenzyme a  (cytosol)
   Genes: Acsl4 or Acsbg1 or Acsl3 or Acsbg2 or Slc27a2 or Acsl1 or Acsl6 or Acsl5

1375. Palmitoyl Coenzyme A Hydrolase (HMR_0328)
   h2o + tricosanoyl coenzyme a -> H+ + CoA + tricosanoic acid  (cytosol)
   Genes: LOC100753222 or LOC100753824 or Acot7 or Baat or LOC100756541 or Them5 or Them4 or LOC100772859 or LOC100773433 or LOC118238884

1376. Long-Chain-Fatty-Acid Coenzyme A Ligase (HMR_0429)
   atp c10h12n5o13p3 + CoA + 11z,14z-eicosadienoic acid <-> amp c10h12n5o7p + diphosphate + cis,cis-11,14-eicosadienoyl-coa  (cytosol)
   Genes: Acsl4 or Acsbg1 or Acsl3 or Acsbg2 or Slc27a2 or Acsl1 or Acsl6 or Acsl5

1377. Palmitoyl Coenzyme A Hydrolase (HMR_0430)
   h2o + cis,cis-11,14-eicosadienoyl-coa -> H+ + CoA + 11z,14z-eicosadienoic acid  (cytosol)
   Genes: LOC100753222 or LOC100753824 or Acot7 or Baat or LOC100756541 or Them5 or Them4 or LOC100772859 or LOC100773433 or LOC118238884